165186.0 (lanl/friendlyNets): glycine biosynthesis II
Organism: uncultured Ruminococcus sp.
3 reactions.
The model file names no subsystems; reactions are grouped by the subsystem or pathway that their identifiers have in BiGG, VMH, KEGG or MetaCyc, so a group may be only a fragment of its pathway.

1. RXN-8629, EC 1.8.1.4
   DIHYDROLIPOYL-GCVH + NAD → PROTEIN-LIPOYLLYSINE + NADH + H+  (cytosol)

2. glycine:H-protein-lipoyllysine oxidoreductase (decarboxylating, acceptor-amino-methylating), EC 1.4.4.2
   Glycine + H+ + PROTEIN-LIPOYLLYSINE → CO2 + AMINOMETHYLDIHYDROLIPOYL-GCVH  (cytosol)

3. [protein]-8-S-aminomethyldihydrolipoyllysine:tetrahydrofolate aminomethyltransferase (ammonia-forming), EC 2.1.2.10
   AMINOMETHYLDIHYDROLIPOYL-GCVH + Tetrahydrofolate → NH3 + 5-10-Methylenetetrahydrofolate + DIHYDROLIPOYL-GCVH  (cytosol)